Cardiolipin Biosynthesis CL(a-13:0/a-21:0/i-18:0/i-24:0)[rac] (PW375457)

Organism: Homo sapiens
Category: Metabolic

Description:
Cardiolipin (CL) is an important component of the inner mitochondrial membrane where it constitutes about 20% of the total lipid composition. It is essential for the optimal function of numerous enzymes that are involved in mitochondrial energy metabolism (Wikipedia). Cardiolipin biosynthesis occurs mainly in the mitochondria, but there also exists an alternative synthesis route for CDP-diacylglycerol that takes place in the endoplasmic reticulum. This second route may supplement this pathway. All membrane-localized enzymes are coloured dark green in the image. First, dihydroxyacetone phosphate (or glycerone phosphate) from glycolysis is used by the cytosolic enzyme glycerol-3-phosphate dehydrogenase [NAD(+)] to synthesize sn-glycerol 3-phosphate. Second, the mitochondrial outer membrane enzyme glycerol-3-phosphate acyltransferase esterifies an acyl-group to the sn-1 position of sn-glycerol 3-phosphate to form 1-acyl-sn-glycerol 3-phosphate (lysophosphatidic acid or LPA). Third, the enzyme 1-acyl-sn-glycerol-3-phosphate acyltransferase converts LPA into phosphatidic acid (PA or 1,2-diacyl-sn-glycerol 3-phosphate) by esterifying an acyl-group to the sn-2 position of the glycerol backbone. PA is then transferred to the inner mitochondrial membrane to continue cardiolipin synthesis. Fourth, magnesium-dependent phosphatidate cytidylyltransferase catalyzes the conversion of PA into CDP-diacylglycerol. Fifth, CDP-diacylglycerol--glycerol-3-phosphate 3-phosphatidyltransferase synthesizes phosphatidylglycerophosphate (PGP). Sixth, phosphatidylglycerophosphatase and protein-tyrosine phosphatase dephosphorylates PGP to form phosphatidylglycerol (PG). Last, cardiolipin synthase catalyzes the synthesis of cardiolipin by transferring a phosphatidyl group from a second CDP-diacylglycerol to PG. It requires a divalent metal cation cofactor.

Proteins:
Glycerol-3-phosphate dehydrogenase [NAD(+)], cytoplasmic (GPD1, P21695); 1-Acyl-sn-glycerol-3-phosphate acyltransferase epsilon (AGPAT5, Q9NUQ2); Phosphatidate cytidylyltransferase 2 (CDS2, O95674); CDP-diacylglycerol--glycerol-3-phosphate 3-phosphatidyltransferase, mitochondrial (PGS1, Q32NB8); Phosphatidylglycerophosphatase and protein-tyrosine phosphatase 1 (PTPMT1, Q8WUK0); Cardiolipin synthase (CRLS1, Q9UJA2); Glycerol-3-phosphate acyltransferase

Genes in the diagram:
GPAM

Metabolites:
Anteisoheneicosanoyl-CoA; Anteisotridecanoyl-CoA; CDP-DG(a-13:0/a-21:0); CDP-DG(i-18:0/i-24:0); Coenzyme A; Cytidine monophosphate; Cytidine triphosphate; Dihydroxyacetone phosphate; Glycerol 3-phosphate; Hydrogen Ion; LysoPA(a-13:0/0:0); NAD; NADH; PA(a-13:0/a-21:0); PG(16:0/16:0); PGP(a-13:0/a-21:0); Phosphate; Pyrophosphate; Water

Reactions among these elements:
1. Dihydroxyacetone phosphate + NADH => Glycerol 3-phosphate + NAD; catalyst: Glycerol-3-phosphate dehydrogenase [NAD(+)], cytoplasmic (GPD1)
2. Anteisotridecanoyl-CoA + Glycerol 3-phosphate => Coenzyme A + LysoPA(a-13:0/0:0); catalyst: Glycerol-3-phosphate acyltransferase (GPAM)
3. LysoPA(a-13:0/0:0) + Anteisoheneicosanoyl-CoA => PA(a-13:0/a-21:0) + Coenzyme A; catalyst: 1-Acyl-sn-glycerol-3-phosphate acyltransferase epsilon (AGPAT5)
4. Cytidine triphosphate + PA(a-13:0/a-21:0) => Pyrophosphate + CDP-DG(a-13:0/a-21:0); catalyst: Phosphatidate cytidylyltransferase 2 (CDS2)
5. CDP-DG(a-13:0/a-21:0) + Glycerol 3-phosphate => PGP(a-13:0/a-21:0) + Cytidine monophosphate; catalyst: CDP-diacylglycerol--glycerol-3-phosphate 3-phosphatidyltransferase, mitochondrial (PGS1)

References:
PMID 16678169, PMID 21173190, PMID 22409430, PMID 18238778